model_modified (SysBioChalmers/EnzymeConstrained_humanModels): Pentose phosphate pathway
Organism: Homo sapiens
27 reactions and 28 genes.

1. HMR_4351, EC 5.3.1.6
   ribose-5-phosphate <-> ribulose-5-phosphate  (endoplasmic reticulum)
   Genes: RPIA
   Evidence: PMID 14690456, 14988808, 15234337, 2843500

2. HMR_4354, EC 5.4.2.2, 5.4.2.7
   ribose-1-phosphate <-> ribose-5-phosphate  (cytosol)
   Genes: PGM1 or PGM2
   Evidence: PMID 14953458, 3023765, 5769188, 8050998

3. HMR_4052, EC 2.7.6.1
   ATP + ribose-5-phosphate -> AMP + H+ + PRPP  (cytosol)
   Genes: PRPS2 or PRPS1
   Evidence: PMID 11101685, 7572345

4. HMR_4350, EC 2.7.1.15
   ADP + H+ + ribose-5-phosphate <-> ATP + ribose  (cytosol)
   Genes: BABAM2 or RBKS
   Evidence: PMID 13295274, 17618002

5. HMR_4841, EC 1.2.1.5
   H+ + NADH + ribose <-> NAD+ + ribitol  (cytosol)
   Genes: ALDH3B1 or ALDH3A1 or ALDH3B2 or ALDH1A3
   Evidence: PMID 15234337

6. HMR_4352, EC 5.3.1.6
   ribose-5-phosphate <-> ribulose-5-phosphate  (cytosol)
   Genes: RPIA
   Evidence: PMID 14690456, 14988808, 15234337, 2843500

7. HMR_4477, EC 5.1.3.1
   D-xylulose-5-phosphate <-> ribulose-5-phosphate  (cytosol)
   Genes: RPE or RPEL1
   Evidence: PMID 15234337, 234468, 2843500

8. Ribulose 5-Phosphate 3-Epimerase (RPEc), EC 5.1.3.1
   2 ribulose-5-phosphate <-> 2 D-xylulose-5-phosphate  (cytosol)
   Genes: RPE
   Evidence: PMID 4382012, 13575411

9. HMR_4404, EC 2.2.1.1
   D-xylulose-5-phosphate + erythrose-4-phosphate <-> fructose-6-phosphate + GAP  (cytosol)
   Genes: TKTL1 or TKTL2 or TKT
   Evidence: PMID 234468, 2495942, 2843500, 3089282, 5141430, 7115375, 7154948, 9924800

10. HMR_4565, EC 2.2.1.2
   GAP + sedoheptulose-7-phosphate <-> erythrose-4-phosphate + fructose-6-phosphate  (cytosol)
   Genes: TALDO1
   Evidence: PMID 8549825

11. HMR_4398, EC 4.1.2.4
   2-deoxy-D-ribose-5-phosphate <-> acetaldehyde + GAP  (cytosol)
   Genes: DERA
   Evidence: PMID 4989681, 9226884

12. HMR_4501, EC 2.2.1.1
   D-xylulose-5-phosphate + ribose-5-phosphate <-> GAP + sedoheptulose-7-phosphate  (cytosol)
   Genes: TKTL1 or TKTL2 or TKT
   Evidence: PMID 13385248, 2495942

13. HMR_4567, EC 2.7.1.11
   ADP + H+ + sedoheptulose-1,7-bisphosphate <-> ATP + sedoheptulose-7-phosphate  (cytosol)
   Genes: PFKP or PFKL or PFKM
   Evidence: PMID 4084320, 4272358

14. HMR_4568, EC 2.7.1.11
   H+ + sedoheptulose-1,7-bisphosphate + UDP <-> sedoheptulose-7-phosphate + UTP  (cytosol)
   Genes: PFKP or PFKL or PFKM
   Evidence: PMID 11945275

15. HMR_4710, EC 5.4.2.7
   2-deoxy-D-ribose-1-phosphate <-> 2-deoxy-D-ribose-5-phosphate  (cytosol)
   Genes: PGM2 or ST20
   Evidence: PMID 3023765

16. HMR_8074, EC 2.7.1.15
   ATP + deoxyribose -> 2-deoxy-D-ribose-5-phosphate + ADP + H+  (cytosol)
   Genes: BABAM2 or RBKS

17. HMR_4304, EC 1.1.1.49
   glucose-6-phosphate + NADP+ -> glucono-1,5-lactone-6-phosphate + H+ + NADPH  (endoplasmic reticulum)
   Genes: G6PD
   Evidence: PMID 15774558, 16756494, 2753047, 4169027

18. HMR_4623, EC 3.1.1.31
   glucono-1,5-lactone-6-phosphate + H2O -> 6-phospho-D-gluconate + H+  (endoplasmic reticulum)
   Genes: H6PD or PGLS
   Evidence: PMID 3858849, 3932573, 6852020, 971315

19. HMR_4473, EC 1.1.1.44
   6-phospho-D-gluconate + NADP+ -> CO2 + NADPH + ribulose-5-phosphate  (endoplasmic reticulum)
   Genes: PGD
   Evidence: PMID 12398160, 1504088, 15558954, 16756494, 2753047, 3943305, 6212636, 7194116, 7225115, 7623792

20. HMR_8653, EC 3.1.1.31
   glucono-1,5-lactone-6-phosphate + H+ + NADH <-> glucose-6-phosphate + NAD+  (endoplasmic reticulum)
   Genes: H6PD or PGLS

21. HMR_4306, EC 1.1.1.49
   glucono-1,5-lactone-6-phosphate + H+ + NADPH <-> glucose-6-phosphate + NADP+  (cytosol)
   Genes: G6PD
   Evidence: PMID 15774558, 16756494, 2753047, 4169027

22. Glucose 6-Phosphate Dehydrogenase (G6PDH2c)
   3 glucose-6-phosphate + 3 NADP+ -> 3 glucono-1,5-lactone-6-phosphate + 3 H+ + 3 NADPH  (cytosol)
   Genes: G6PD
   Evidence: PMID 4382012, 13575411

23. HMR_4625, EC 3.1.1.31
   glucono-1,5-lactone-6-phosphate + H2O -> 6-phospho-D-gluconate + H+  (cytosol)
   Genes: H6PD or PGLS
   Evidence: PMID 3858849, 3932573, 6852020, 971315

24. HMR_4474, EC 1.1.1.44
   6-phospho-D-gluconate + NADP+ -> CO2 + NADPH + ribulose-5-phosphate  (cytosol)
   Genes: PGD
   Evidence: PMID 12398160, 1504088, 15558954, 16756494, 2753047, 3943305, 6212636, 7194116, 7225115, 7623792

25. HMR_4476, EC 2.3.1.57
   6-phospho-D-gluconate + ADP + H+ <-> ATP + D-gluconic acid  (cytosol)
   Genes: SAT1 or SAT2
   Evidence: PMID 10978316

26. Phosphogluconate Dehydrogenase (GNDc), EC 1.1.1.44
   3 6-phospho-D-gluconate + 3 NADP+ -> 3 CO2 + 3 NADPH + 3 ribulose-5-phosphate  (cytosol)
   Genes: PGD
   Evidence: PMID 4382012, 13575411

27. 6-Phosphogluconolactonase (PGLc), EC 3.1.1.31
   3 glucono-1,5-lactone-6-phosphate + 3 H2O -> 3 6-phospho-D-gluconate + 3 H+  (cytosol)
   Genes: PGLS
   Evidence: PMID 4382012, 13575411